AGORA2 Staphylococcus aureus subsp aureus C101: Fatty acid synthesis
Organism: Staphylococcus aureus subsp aureus C101
119 reactions and 9 genes.

reaction | equation | compartment | EC | gene rule | PMID
2-methylpropionyl-ACPmalonyl-[acyl-carrier-protein] C-acyltransferase (decarboxylating) | 2-methylpropionyl-ACP,isobutyryl-ACP + H+ + Malonyl-[acyl-carrier protein] → 4-methyl-3-oxo-pentanoyl-ACP + acyl carrier protein + CO2 | cytosol | 2.3.1.41 | SARG_RS09505 and SARG_RS09500 | -
4-methyl-3-oxo-pentanoyl-ACPNADP+ oxidoreductase | 4-methyl-3-oxo-pentanoyl-ACP + H+ + NADPH ⇌ 4-methyl-3-hydroxy-pentanoyl-ACP + NADP+ | cytosol | 1.1.1.100 | SARG_RS10785 | -
3-methylbutanoyl-ACPmalonyl-[acyl-carrier-protein] C-acyltransferase (decarboxylating) | 3-methylbutanoyl-ACP,isovaleryl-ACP + H+ + Malonyl-[acyl-carrier protein] → 5-methyl-3-oxo-hexanoyl-ACP + acyl carrier protein + CO2 | cytosol | 2.3.1.41 | SARG_RS09505 and SARG_RS09500 | -
5-methyl-3-oxo-hexanoyl-ACPNADP+ oxidoreductase | 5-methyl-3-oxo-hexanoyl-ACP + H+ + NADPH ⇌ 5-methyl-3-hydroxy-hexanoyl-ACP + NADP+ | cytosol | 1.1.1.100 | SARG_RS10785 | -
5-methyl-3-hydroxy-hexanoyl-ACP hydro-lyase | 5-methyl-3-hydroxy-hexanoyl-ACP → 5-methyl-trans-hex-2-enoyl-ACP + H2O | cytosol | 4.2.1.59 | - | -
5-methyl-trans-hex-2-enoyl-ACPNAD+ oxidoreductase (A-specific) | 5-methyl-trans-hex-2-enoyl-ACP + H+ + NADH → 5-methyl-hexanoyl-ACP + NAD+ | cytosol | 1.3.1.9 | SARG_RS09640 | -
5-methyl-hexanoyl-ACPmalonyl-[acyl-carrier-protein] C-acyltransferase (decarboxylating) | 5-methyl-hexanoyl-ACP + H+ + Malonyl-[acyl-carrier protein] → 7-methyl-3-oxo-octanoyl-ACP + acyl carrier protein + CO2 | cytosol | 2.3.1.41 | SARG_RS09500 and SARG_RS09505 | -
7-methyl-3-oxo-octanoyl-ACPNADP+ oxidoreductase | 7-methyl-3-oxo-octanoyl-ACP + H+ + NADPH ⇌ 7-methyl-3-hydroxy-octanoyl-ACP + NADP+ | cytosol | 1.1.1.100 | SARG_RS10785 | -
7-methyl-3-hydroxy-octanoyl-ACP hydro-lyase | 7-methyl-3-hydroxy-octanoyl-ACP → 7-methyl-trans-oct-2-enoyl-ACP + H2O | cytosol | 4.2.1.59 | - | -
7-methyl-trans-oct-2-enoyl-ACPNAD+ oxidoreductase (A-specific) | 7-methyl-trans-oct-2-enoyl-ACP + H+ + NADH → 7-methyl-octanoyl-ACP + NAD+ | cytosol | 1.3.1.9 | SARG_RS09640 | -
7-methyl-octanoyl-ACPmalonyl-[acyl-carrier-protein] C-acyltransferase (decarboxylating) | 7-methyl-octanoyl-ACP + H+ + Malonyl-[acyl-carrier protein] → 9-methyl-3-oxo-decanoyl-ACP + acyl carrier protein + CO2 | cytosol | 2.3.1.41 | SARG_RS09505 and SARG_RS09500 | -
9-methyl-3-oxo-decanoyl-ACPNADP+ oxidoreductase | 9-methyl-3-oxo-decanoyl-ACP + H+ + NADPH ⇌ 9-methyl-3-hydroxy-decanoyl-ACP + NADP+ | cytosol | 1.1.1.100 | SARG_RS10785 | -
9-methyl-3-hydroxy-decanoyl-ACP hydro-lyase | 9-methyl-3-hydroxy-decanoyl-ACP → 9-methyl-trans-dec-2-enoyl-ACP + H2O | cytosol | 4.2.1.59 | - | -
9-methyl-trans-dec-2-enoyl-ACPNAD+ oxidoreductase (A-specific) | 9-methyl-trans-dec-2-enoyl-ACP + H+ + NADH → 9-methyl-decanoyl-ACP + NAD+ | cytosol | 1.3.1.9 | SARG_RS09640 | -
9-methyl-decanoyl-ACPmalonyl-[acyl-carrier-protein] C-acyltransferase (decarboxylating) | 9-methyl-decanoyl-ACP + H+ + Malonyl-[acyl-carrier protein] → 11-methyl-3-oxo-dodecanoyl-ACP + acyl carrier protein + CO2 | cytosol | 2.3.1.41 | SARG_RS09505 and SARG_RS09500 | -
11-methyl-3-oxo-dodecanoyl-ACPNADP+ oxidoreductase | 11-methyl-3-oxo-dodecanoyl-ACP + H+ + NADPH ⇌ 11-methyl-3-hydroxy-dodecanoyl-ACP + NADP+ | cytosol | 1.1.1.100 | SARG_RS10785 | -
11-methyl-3-hydroxy-dodecanoyl-ACP hydro-lyase | 11-methyl-3-hydroxy-dodecanoyl-ACP → 11-methyl-trans-dodec-2-enoyl-ACP + H2O | cytosol | 4.2.1.59 | - | -
11-methyl-trans-dodec-2-enoyl-ACPNAD+ oxidoreductase (A-specific) | 11-methyl-trans-dodec-2-enoyl-ACP + H+ + NADH → 11-methyl-dodecanoyl-ACP + NAD+ | cytosol | 1.3.1.9 | SARG_RS09640 | -
11-methyl-dodecanoyl-ACPmalonyl-[acyl-carrier-protein] C-acyltransferase (decarboxylating) | 11-methyl-dodecanoyl-ACP + H+ + Malonyl-[acyl-carrier protein] → 13-methyl-3-oxo-tetra-decanoyl-ACP + acyl carrier protein + CO2 | cytosol | 2.3.1.41 | SARG_RS09505 and SARG_RS09500 | -
13-methyl-3-oxo-tetra-decanoyl-ACPNADP+ oxidoreductase | 13-methyl-3-oxo-tetra-decanoyl-ACP + H+ + NADPH ⇌ 13-methyl-3-hydroxy-tetra-decanoyl-ACP + NADP+ | cytosol | 1.1.1.100 | SARG_RS10785 | -
13-methyl-3-hydroxy-tetra-decanoyl-ACP hydro-lyase | 13-methyl-3-hydroxy-tetra-decanoyl-ACP → 13-methyl-trans-tetra-dec-2-enoyl-ACP + H2O | cytosol | 4.2.1.59 | - | -
13-methyl-trans-tetra-dec-2-enoyl-ACPNAD+ oxidoreductase (A-specific) | 13-methyl-trans-tetra-dec-2-enoyl-ACP + H+ + NADH → 13-methyl-tetra-decanoyl-ACP + NAD+ | cytosol | 1.3.1.9 | SARG_RS09640 | -
13-methyl-tetra-decanoyl-ACPmalonyl-[acyl-carrier-protein] C-acyltransferase (decarboxylating) | 13-methyl-tetra-decanoyl-ACP + H+ + Malonyl-[acyl-carrier protein] → 15-methyl-3-oxo-hexa-decanoyl-ACP + acyl carrier protein + CO2 | cytosol | 2.3.1.41 | SARG_RS09505 and SARG_RS09500 | -
15-methyl-3-oxo-hexa-decanoyl-ACPNADP+ oxidoreductase | 15-methyl-3-oxo-hexa-decanoyl-ACP + H+ + NADPH ⇌ 15-methyl-3-hydroxy-hexa-decanoyl-ACP + NADP+ | cytosol | 1.1.1.100 | SARG_RS10785 | -
15-methyl-3-hydroxy-hexa-decanoyl-ACP hydro-lyase | 15-methyl-3-hydroxy-hexa-decanoyl-ACP → 15-methyl-trans-hexa-dec-2-enoyl-ACP + H2O | cytosol | 4.2.1.59 | - | -
15-methyl-trans-hexa-dec-2-enoyl-ACPNAD+ oxidoreductase (A-specific) | 15-methyl-trans-hexa-dec-2-enoyl-ACP + H+ + NADH → 15-methyl-hexa-decanoyl-ACP + NAD+ | cytosol | 1.3.1.9 | SARG_RS09640 | -
4-methyl-3-oxo-hexanoyl-ACPmalonyl-[acyl-carrier-protein] C-acyltransferase (decarboxylating) | 2-methylbutanoyl-ACP,2-methylbutyryl-ACP + H+ + Malonyl-[acyl-carrier protein] → 4-methyl-3-oxo-hexanoyl-ACP + acyl carrier protein + CO2 | cytosol | 2.3.1.41 | SARG_RS09505 and SARG_RS09500 | -
4-methyl-3-oxo-hexanoyl-ACPNADP+ oxidoreductase | 4-methyl-3-oxo-hexanoyl-ACP + H+ + NADPH ⇌ 4-methyl-3-hydroxy-hexanoyl-ACP + NADP+ | cytosol | 1.1.1.100 | SARG_RS10785 | -
4-methyl-3-hydroxy-hexanoyl-ACP hydro-lyase | 4-methyl-3-hydroxy-hexanoyl-ACP → 4-methyl-trans-hex-2-enoyl-ACP + H2O | cytosol | 4.2.1.59 | - | -
4-methyl-trans-hex-2-enoyl-ACPNAD+ oxidoreductase (A-specific) | 4-methyl-trans-hex-2-enoyl-ACP + H+ + NADH → 4-methyl-hexanoyl-ACP + NAD+ | cytosol | 1.3.1.9 | SARG_RS09640 | -
4-methyl-hexanoyl-ACPmalonyl-[acyl-carrier-protein] C-acyltransferase (decarboxylating) | 4-methyl-hexanoyl-ACP + H+ + Malonyl-[acyl-carrier protein] → 6-methyl-3-oxo-octanoyl-ACP + acyl carrier protein + CO2 | cytosol | 2.3.1.41 | SARG_RS09505 and SARG_RS09500 | -
6-methyl-3-oxo-octanoyl-ACPNADP+ oxidoreductase | 6-methyl-3-oxo-octanoyl-ACP + H+ + NADPH ⇌ 6-methyl-3-hydroxy-octanoyl-ACP + NADP+ | cytosol | 1.1.1.100 | SARG_RS10785 | -
6-methyl-3-hydroxy-octanoyl-ACP hydro-lyase | 6-methyl-3-hydroxy-octanoyl-ACP → 6-methyl-trans-oct-2-enoyl-ACP + H2O | cytosol | 4.2.1.59 | - | -
6-methyl-trans-oct-2-enoyl-ACPNAD+ oxidoreductase (A-specific) | 6-methyl-trans-oct-2-enoyl-ACP + H+ + NADH → 6-methyl-octanoyl-ACP + NAD+ | cytosol | 1.3.1.9 | SARG_RS09640 | -
6-methyl-octanoyl-ACPmalonyl-[acyl-carrier-protein] C-acyltransferase (decarboxylating) | 6-methyl-octanoyl-ACP + H+ + Malonyl-[acyl-carrier protein] → 8-methyl-3-oxo-decanoyl-ACP + acyl carrier protein + CO2 | cytosol | 2.3.1.41 | SARG_RS09500 and SARG_RS09505 | -
8-methyl-3-oxo-decanoyl-ACPNADP+ oxidoreductase | 8-methyl-3-oxo-decanoyl-ACP + H+ + NADPH ⇌ 8-methyl-3-hydroxy-decanoyl-ACP + NADP+ | cytosol | 1.1.1.100 | SARG_RS10785 | -
8-methyl-3-hydroxy-decanoyl-ACP hydro-lyase | 8-methyl-3-hydroxy-decanoyl-ACP → 8-methyl-trans-dec-2-enoyl-ACP + H2O | cytosol | 4.2.1.59 | - | -
8-methyl-trans-dec-2-enoyl-ACPNAD+ oxidoreductase (A-specific) | 8-methyl-trans-dec-2-enoyl-ACP + H+ + NADH → 8-methyl-decanoyl-ACP + NAD+ | cytosol | 1.3.1.9 | SARG_RS09640 | -
8-methyl-decanoyl-ACPmalonyl-[acyl-carrier-protein] C-acyltransferase (decarboxylating) | 8-methyl-decanoyl-ACP + H+ + Malonyl-[acyl-carrier protein] → 10-methyl-3-oxo-dodecanoyl-ACP + acyl carrier protein + CO2 | cytosol | 2.3.1.41 | SARG_RS09505 and SARG_RS09500 | -
10-methyl-3-oxo-dodecanoyl-ACPNADP+ oxidoreductase | 10-methyl-3-oxo-dodecanoyl-ACP + H+ + NADPH ⇌ 10-methyl-3-hydroxy-dodecanoyl-ACP + NADP+ | cytosol | 1.1.1.100 | SARG_RS10785 | -
10-methyl-3-hydroxy-dodecanoyl-ACP hydro-lyase | 10-methyl-3-hydroxy-dodecanoyl-ACP → 10-methyl-trans-dodec-2-enoyl-ACP + H2O | cytosol | 4.2.1.59 | - | -
10-methyl-trans-dodec-2-enoyl-ACPNAD+ oxidoreductase (A-specific) | 10-methyl-trans-dodec-2-enoyl-ACP + H+ + NADH → 10-methyl-dodecanoyl-ACP + NAD+ | cytosol | 1.3.1.9 | SARG_RS09640 | -
10-methyl-dodecanoyl-ACPmalonyl-[acyl-carrier-protein] C-acyltransferase (decarboxylating) | 10-methyl-dodecanoyl-ACP + H+ + Malonyl-[acyl-carrier protein] → 12-methyl-3-oxo-tetra-decanoyl-ACP + acyl carrier protein + CO2 | cytosol | 2.3.1.41 | SARG_RS09505 and SARG_RS09500 | -
12-methyl-3-oxo-tetra-decanoyl-ACPNADP+ oxidoreductase | 12-methyl-3-oxo-tetra-decanoyl-ACP + H+ + NADPH ⇌ 12-methyl-3-hydroxy-tetra-decanoyl-ACP + NADP+ | cytosol | 1.1.1.100 | SARG_RS10785 | -
12-methyl-3-hydroxy-tetra-decanoyl-ACP hydro-lyase | 12-methyl-3-hydroxy-tetra-decanoyl-ACP → 12-methyl-trans-tetra-dec-2-enoyl-ACP + H2O | cytosol | 4.2.1.59 | - | -
12-methyl-trans-tetra-dec-2-enoyl-ACPNAD+ oxidoreductase (A-specific) | 12-methyl-trans-tetra-dec-2-enoyl-ACP + H+ + NADH → 12-methyl-tetra-decanoyl-ACP + NAD+ | cytosol | 1.3.1.9 | SARG_RS09640 | -
12-methyl-tetra-decanoyl-ACPmalonyl-[acyl-carrier-protein] C-acyltransferase (decarboxylating) | 12-methyl-tetra-decanoyl-ACP + H+ + Malonyl-[acyl-carrier protein] → 14-methyl-3-oxo-hexa-decanoyl-ACP + acyl carrier protein + CO2 | cytosol | 2.3.1.41 | SARG_RS09500 and SARG_RS09505 | -
14-methyl-3-oxo-hexa-decanoyl-ACPNADP+ oxidoreductase | 14-methyl-3-oxo-hexa-decanoyl-ACP + H+ + NADPH ⇌ 14-methyl-3-hydroxy-hexa-decanoyl-ACP + NADP+ | cytosol | 1.1.1.100 | SARG_RS10785 | -
14-methyl-3-hydroxy-hexa-decanoyl-ACP hydro-lyase | 14-methyl-3-hydroxy-hexa-decanoyl-ACP → 14-methyl-trans-hexa-dec-2-enoyl-ACP + H2O | cytosol | 4.2.1.59 | - | -
14-methyl-trans-hexa-dec-2-enoyl-ACPNAD+ oxidoreductase (A-specific) | 14-methyl-trans-hexa-dec-2-enoyl-ACP + H+ + NADH → 14-methyl-hexa-decanoyl-ACP + NAD+ | cytosol | 1.3.1.9 | SARG_RS09640 | -
10-methyl-trans-undec-2-enoyl-ACPNAD+ oxidoreductase (A-specific) | 10-methyl-trans-undec-2-enoyl-ACP + H+ + NADH → 10-methyl-undecanoyl-ACP + NAD+ | cytosol | 1.3.1.9 | SARG_RS09640 | -
10-methyl-undecanoyl-ACPmalonyl-[acyl-carrier-protein] C-acyltransferase (decarboxylating) | 10-methyl-undecanoyl-ACP + H+ + Malonyl-[acyl-carrier protein] → 12-methyl-3-oxo-tridecanoyl-ACP + acyl carrier protein + CO2 | cytosol | 2.3.1.41 | SARG_RS09505 and SARG_RS09500 | -
12-methyl-3-oxo-tridecanoyl-ACPNADP+ oxidoreductase | 12-methyl-3-oxo-tridecanoyl-ACP + H+ + NADPH ⇌ 12-methyl-3-hydroxy-tridecanoyl-ACP + NADP+ | cytosol | 1.1.1.100 | SARG_RS10785 | -
12-methyl-trans-tridec-2-enoyl-ACPNAD+ oxidoreductase (A-specific) | 12-methyl-trans-tridec-2-enoyl-ACP + H+ + NADH → 12-methyl-tridecanoyl-ACP + NAD+ | cytosol | 1.3.1.9 | SARG_RS09640 | -
12-methyl-tridecanoyl-ACPmalonyl-[acyl-carrier-protein] C-acyltransferase (decarboxylating) | 12-methyl-tridecanoyl-ACP + H+ + Malonyl-[acyl-carrier protein] → 14-methyl-3-oxo-pentadecanoyl-ACP + acyl carrier protein + CO2 | cytosol | 2.3.1.41 | SARG_RS09500 and SARG_RS09505 | -
14-methyl-3-oxo-pentadecanoyl-ACPNADP+ oxidoreductase | 14-methyl-3-oxo-pentadecanoyl-ACP + H+ + NADPH ⇌ 14-methyl-3-hydroxy-pentadecanoyl-ACP + NADP+ | cytosol | 1.1.1.100 | SARG_RS10785 | -
14-methyl-trans-pentadec-2-enoyl-ACPNAD+ oxidoreductase (A-specific) | 14-methyl-trans-pentadec-2-enoyl-ACP + H+ + NADH → 14-methyl-pentadecanoyl-ACP + NAD+ | cytosol | 1.3.1.9 | SARG_RS09640 | -
4-methyl-trans-pent-2-enoyl-ACPNAD+ oxidoreductase (A-specific) | 4-methyl-trans-pent-2-enoyl-ACP + H+ + NADH → 4-methyl-pentanoyl-ACP + NAD+ | cytosol | 1.3.1.9 | SARG_RS09640 | -
4-methyl-pentanoyl-ACPmalonyl-[acyl-carrier-protein] C-acyltransferase (decarboxylating) | 4-methyl-pentanoyl-ACP + H+ + Malonyl-[acyl-carrier protein] → 6-methyl-3-oxo-heptanoyl-ACP + acyl carrier protein + CO2 | cytosol | 2.3.1.41 | SARG_RS09505 and SARG_RS09500 | -
6-methyl-3-oxo-heptanoyl-ACPNADP+ oxidoreductase | 6-methyl-3-oxo-heptanoyl-ACP + H+ + NADPH ⇌ 6-methyl-3-hydroxy-heptanoyl-ACP + NADP+ | cytosol | 1.1.1.100 | SARG_RS10785 | -
6-methyl-trans-hept-2-enoyl-ACPNAD+ oxidoreductase (A-specific) | 6-methyl-trans-hept-2-enoyl-ACP + H+ + NADH → 6-methyl-heptanoyl-ACP + NAD+ | cytosol | 1.3.1.9 | SARG_RS09640 | -
6-methyl-heptanoyl-ACPmalonyl-[acyl-carrier-protein] C-acyltransferase (decarboxylating) | 6-methyl-heptanoyl-ACP + H+ + Malonyl-[acyl-carrier protein] → 8-methyl-3-oxo-nonanoyl-ACP + acyl carrier protein + CO2 | cytosol | 2.3.1.41 | SARG_RS09500 and SARG_RS09505 | -
8-methyl-3-oxo-nonanoyl-ACPNADP+ oxidoreductase | 8-methyl-3-oxo-nonanoyl-ACP + H+ + NADPH ⇌ 8-methyl-3-hydroxy-nonanoyl-ACP + NADP+ | cytosol | 1.1.1.100 | SARG_RS10785 | -
8-methyl-trans-non-2-enoyl-ACPNAD+ oxidoreductase (A-specific) | 8-methyl-trans-non-2-enoyl-ACP + H+ + NADH → 8-methyl-nonanoyl-ACP + NAD+ | cytosol | 1.3.1.9 | SARG_RS09640 | -
8-methyl-nonanoyl-ACPmalonyl-[acyl-carrier-protein] C-acyltransferase (decarboxylating) | 8-methyl-nonanoyl-ACP + H+ + Malonyl-[acyl-carrier protein] → 10-methyl-3-oxo-undecanoyl-ACP + acyl carrier protein + CO2 | cytosol | 2.3.1.41 | SARG_RS09505 and SARG_RS09500 | -
10-methyl-3-oxo-undecanoyl-ACPNADP+ oxidoreductase | 10-methyl-3-oxo-undecanoyl-ACP + H+ + NADPH ⇌ 10-methyl-3-hydroxy-undecanoyl-ACP + NADP+ | cytosol | 1.1.1.100 | SARG_RS10785 | -
2-Methylprop-2-enoyl-CoA (2-Methylbut-2-enoyl-CoA) | 2-methylcrotonoyl-CoA(4-) + H2O ⇌ (2S,3S)-3-hydroxy-2-methylbutanoyl-CoA(4-) | cytosol | 4.2.1.17 | SARG_RS06210 | -
3-hydroxyacyl-CoA dehydrogenase (2-Methylacetoacetyl-CoA) | (2S,3S)-3-hydroxy-2-methylbutanoyl-CoA(4-) + NAD+ ⇌ 2-methylacetoacetyl-CoA(4-) + H+ + NADH | cytosol | 1.1.1.35 | SARG_RS06210 and (SARG_RS16650 or SARG_RS06210) | -
Fatty-Acid- Coenzyme A Ligase (Tetradecanoate) | ATP + CoA + tetradecanoate (n-C14:0) → AMP + Diphosphate + Tetradecanoyl-CoA (n-C14:0CoA) | cytosol | 6.2.1.3 | SARG_RS05995 or SARG_RS07820 or SARG_RS06220 | -
C160 Fatty Acid Activation | ATP + CoA + Hexadecanoate (n-C16:0) → AMP + Palmitoyl-CoA (n-C16:0CoA) + Diphosphate | cytosol | 6.2.1.3 | SARG_RS06220 or SARG_RS07820 or SARG_RS05995 | -
Fatty-Acid- Coenzyme A Ligase (Hexadecenoate) | ATP + CoA + Hexadecenoate (n-C16:1) ⇌ AMP + Hexadecenoyl-CoA (n-C16:1CoA) + Diphosphate | cytosol | - | SARG_RS05995 or SARG_RS07820 or SARG_RS06220 | -
C180 Fatty Acid Activation | ATP + CoA + octadecanoate (n-C18:0) → AMP + Diphosphate + Stearoyl-CoA (n-C18:0CoA) | cytosol | 6.2.1.3 | SARG_RS05995 or SARG_RS07820 or SARG_RS06220 | -
C181 Fatty Acid Activation | ATP + CoA + octadecenoate (n-C18:1) → AMP + Octadecenoyl-CoA (n-C18:1CoA) + Diphosphate | cytosol | 6.2.1.3 | SARG_RS06220 or SARG_RS05995 or SARG_RS07820 | -
fatty-acid--CoA ligase (ANTEISO15) | ATP + CoA + Fatty acid (Anteiso-C15:0) ⇌ fa4coa,Anteiso-C15:0 CoA Anteisopentadecanoyl-CoA + AMP + Diphosphate | cytosol | 6.2.1.3 | SARG_RS07820 or SARG_RS05995 or SARG_RS06220 | -
fatty-acid--CoA ligase (ANTEISO17) | ATP + CoA + Fatty acid (Anteiso-C17:0) ⇌ fa12coa,Anteiso-C17:0 CoA Anteisoheptadecanoyl-CoA + AMP + Diphosphate | cytosol | 6.2.1.3 | SARG_RS06220 or SARG_RS05995 or SARG_RS07820 | -
fatty-acid--CoA ligase (ISO14) | ATP + CoA + Fatty acid (Iso-C14:0) ⇌ AMP + fa1coa,Iso-C14:0 CoA Isotetradecanoyl-CoA + Diphosphate | cytosol | 6.2.1.3 | SARG_RS05995 or SARG_RS07820 or SARG_RS06220 | -
fatty-acid--CoA ligase (ISO15) | ATP + CoA + Fatty acid (Iso-C15:0) ⇌ AMP + fa3coa,Iso-C15:0 CoA Isopentadecanoyl-CoA + Diphosphate | cytosol | 6.2.1.3 | SARG_RS07820 or SARG_RS05995 or SARG_RS06220 | -
fatty-acid--CoA ligase (ISO16) | ATP + CoA + Fatty acid (iso-C16:0) ⇌ AMP + fa6coa,Iso-C16:0 CoA Isohexadecanoyl-CoA + Diphosphate | cytosol | 6.2.1.3 | SARG_RS06220 or SARG_RS07820 or SARG_RS05995 | -
fatty-acid--CoA ligase (ISO17) | ATP + CoA + Fatty acid (Iso-C17:0) ⇌ AMP + fa11coa, Iso-C17:0 CoA Isoheptadecanoyl-CoA + Diphosphate | cytosol | 6.2.1.3 | SARG_RS05995 or SARG_RS07820 or SARG_RS06220 | -
3-hydroxyacyl-CoA dehydrogenase (acetoacetyl-CoA) | Acetoacetyl-CoA + H+ + NADH ⇌ (S)-3-hydroxybutanoyl-CoA(4-) + NAD+ | cytosol | 1.1.1.35 | SARG_RS06210 and (SARG_RS16650 or SARG_RS06210) | -
3-hydroxyacyl-CoA dehydrogenase (3-oxohexanoyl-CoA) | 3-Oxohexanoyl-CoA + H+ + NADH ⇌ (S)-3-Hydroxyhexanoyl-CoA + NAD+ | cytosol | 1.1.1.35 | (SARG_RS06210 or SARG_RS16650) and SARG_RS06210 | -
3-hydroxyacyl-CoA dehydrogenase (3-oxooctanoyl-CoA) | 3-Oxooctanoyl-CoA + H+ + NADH ⇌ (S)-3-Hydroxyoctanoyl-CoA + NAD+ | cytosol | 1.1.1.35 | SARG_RS06210 and (SARG_RS16650 or SARG_RS06210) | -
3-hydroxyacyl-CoA dehydrogenase (3-oxodecanoyl-CoA) | 3-Oxodecanoyl-CoA + H+ + NADH ⇌ (S)-3-Hydroxydecanoyl-CoA + NAD+ | cytosol | 1.1.1.35 | SARG_RS06210 and (SARG_RS16650 or SARG_RS06210) | -
3-hydroxyacyl-CoA dehydrogenase (3-oxododecanoyl-CoA) | 3-Oxododecanoyl-CoA + H+ + NADH ⇌ (S)-3-Hydroxydodecanoyl-CoA + NAD+ | cytosol | 1.1.1.35 | (SARG_RS06210 or SARG_RS16650) and SARG_RS06210 | -
3-hydroxyacyl-CoA dehydrogenase (3-oxotetradecanoyl-CoA) | 3-Oxotetradecanoyl-CoA + H+ + NADH ⇌ (S)-3-Hydroxytetradecanoyl-CoA + NAD+ | cytosol | 1.1.1.35 | (SARG_RS16650 or SARG_RS06210) and SARG_RS06210 | -
3-hydroxyacyl-CoA dehydrogenase (3-oxohexadecanoyl-CoA) | 3-oxopalmitoyl-CoA(4-) + H+ + NADH ⇌ (S)-3-Hydroxyhexadecanoyl-CoA + NAD+ | cytosol | 1.1.1.35 | SARG_RS06210 and (SARG_RS16650 or SARG_RS06210) | -
3-hydroxyadipyl-CoA dehydrogenase (NADH) | (3S)-3-Hydroxyadipyl-CoA + NAD+ → H+ + NADH + 3-Oxoadipyl-CoA | cytosol | 1.1.1.35 | SARG_RS06210 and (SARG_RS16650 or SARG_RS06210) | -
beta-ketoacyl-ACP synthase | Acetyl-ACP + H+ + Malonyl-[acyl-carrier protein] → acyl carrier protein + Acetoacetyl-ACP + CO2 | cytosol | 2.3.1.41 | SARG_RS09500 and SARG_RS09505 | -
3-oxoacyl-[acyl-carrier-protein] reductase (n-C4:0) | Acetoacetyl-ACP + H+ + NADPH ⇌ (3R)-3-Hydroxyacyl-[acyl-carrier protein] + NADP+ | cytosol | 1.1.1.100 | SARG_RS10785 | -
3-hydroxyacyl-[acyl-carrier-protein] dehydratase (n-C4:0) | (3R)-3-Hydroxyacyl-[acyl-carrier protein] → But-2-enoyl-[acyl-carrier protein] + H2O | cytosol | 4.2.1.59 | - | -
enoyl-[acyl-carrier-protein] reductase (NADH) (n-C4:0) | But-2-enoyl-[acyl-carrier protein] + H+ + NADH → Butyryl-ACP (n-C4:0ACP) + NAD+ | cytosol | 1.3.1.9 | SARG_RS09640 | -
3-oxoacyl-[acyl-carrier-protein] synthase (n-C6:0) | Butyryl-ACP (n-C4:0ACP) + H+ + Malonyl-[acyl-carrier protein] → 3-Oxohexanoyl-[acyl-carrier protein] + acyl carrier protein + CO2 | cytosol | 2.3.1.41 | SARG_RS09505 and SARG_RS09500 | -
3-oxoacyl-[acyl-carrier-protein] reductase (n-C6:0) | 3-Oxohexanoyl-[acyl-carrier protein] + H+ + NADPH ⇌ (R)-3-Hydroxyhexanoyl-[acyl-carrier protein] + NADP+ | cytosol | 1.1.1.100 | SARG_RS10785 | -
3-hydroxyacyl-[acyl-carrier-protein] dehydratase (n-C6:0) | (R)-3-Hydroxyhexanoyl-[acyl-carrier protein] → H2O + trans-Hex-2-enoyl-[acyl-carrier protein] | cytosol | 4.2.1.59 | - | -
enoyl-[acyl-carrier-protein] reductase (NADH) (n-C6:0) | H+ + NADH + trans-Hex-2-enoyl-[acyl-carrier protein] → Hexanoyl-ACP (n-C6:0ACP) + NAD+ | cytosol | 1.3.1.9 | SARG_RS09640 | -
3-oxoacyl-[acyl-carrier-protein] synthase (n-C8:0) | H+ + Hexanoyl-ACP (n-C6:0ACP) + Malonyl-[acyl-carrier protein] → 3-Oxooctanoyl-[acyl-carrier protein] + acyl carrier protein + CO2 | cytosol | 2.3.1.41 | SARG_RS09500 and SARG_RS09505 | -
3-oxoacyl-[acyl-carrier-protein] reductase (n-C8:0) | 3-Oxooctanoyl-[acyl-carrier protein] + H+ + NADPH ⇌ (R)-3-Hydroxyoctanoyl-[acyl-carrier protein] + NADP+ | cytosol | 1.1.1.100 | SARG_RS10785 | -
3-hydroxyacyl-[acyl-carrier-protein] dehydratase (n-C8:0) | (R)-3-Hydroxyoctanoyl-[acyl-carrier protein] → H2O + trans-Oct-2-enoyl-[acyl-carrier protein] | cytosol | 4.2.1.59 | - | -
enoyl-[acyl-carrier-protein] reductase (NADH) (n-C8:0) | H+ + NADH + trans-Oct-2-enoyl-[acyl-carrier protein] → NAD+ + Octanoyl-ACP (n-C8:0ACP) | cytosol | 1.3.1.9 | SARG_RS09640 | -
3-oxoacyl-[acyl-carrier-protein] synthase (n-C10:0) | H+ + Malonyl-[acyl-carrier protein] + Octanoyl-ACP (n-C8:0ACP) → 3-Oxodecanoyl-[acyl-carrier protein] + acyl carrier protein + CO2 | cytosol | 2.3.1.41 | SARG_RS09500 and SARG_RS09505 | -
3-oxoacyl-[acyl-carrier-protein] reductase (n-C10:0) | 3-Oxodecanoyl-[acyl-carrier protein] + H+ + NADPH ⇌ (R)-3-Hydroxydecanoyl-[acyl-carrier protein] + NADP+ | cytosol | 1.1.1.100 | SARG_RS10785 | -
3-hydroxyacyl-[acyl-carrier-protein] dehydratase (n-C10:0) | (R)-3-Hydroxydecanoyl-[acyl-carrier protein] → H2O + trans-Dec-2-enoyl-[acyl-carrier protein] | cytosol | 4.2.1.59 | - | -
enoyl-[acyl-carrier-protein] reductase (NADH) (n-C10:0) | H+ + NADH + trans-Dec-2-enoyl-[acyl-carrier protein] → Decanoyl-ACP (n-C10:0ACP) + NAD+ | cytosol | 1.3.1.9 | SARG_RS09640 | -
3-oxoacyl-[acyl-carrier-protein] synthase (n-C12:0) | Decanoyl-ACP (n-C10:0ACP) + H+ + Malonyl-[acyl-carrier protein] → 3-Oxododecanoyl-[acyl-carrier protein] + acyl carrier protein + CO2 | cytosol | 2.3.1.41 | SARG_RS09505 and SARG_RS09500 | -
3-oxoacyl-[acyl-carrier-protein] reductase (n-C12:0) | 3-Oxododecanoyl-[acyl-carrier protein] + H+ + NADPH ⇌ (R)-3-Hydroxydodecanoyl-[acyl-carrier protein] + NADP+ | cytosol | 1.1.1.100 | SARG_RS10785 | -
3-hydroxyacyl-[acyl-carrier-protein] dehydratase (n-C12:0) | (R)-3-Hydroxydodecanoyl-[acyl-carrier protein] → H2O + trans-Dodec-2-enoyl-[acyl-carrier protein] | cytosol | 4.2.1.59 | - | -
enoyl-[acyl-carrier-protein] reductase (NADH) (n-C12:0) | H+ + NADH + trans-Dodec-2-enoyl-[acyl-carrier protein] → Dodecanoyl-ACP (n-C12:0ACP) + NAD+ | cytosol | 1.3.1.9 | SARG_RS09640 | -
3-oxoacyl-[acyl-carrier-protein] synthase (n-C14:0) | Dodecanoyl-ACP (n-C12:0ACP) + H+ + Malonyl-[acyl-carrier protein] → 3-Oxotetradecanoyl-[acyl-carrier protein] + acyl carrier protein + CO2 | cytosol | 2.3.1.41 | SARG_RS09500 and SARG_RS09505 | -
3-oxoacyl-[acyl-carrier-protein] reductase (n-C14:0) | 3-Oxotetradecanoyl-[acyl-carrier protein] + H+ + NADPH ⇌ (R)-3-Hydroxytetradecanoyl-[acyl-carrier protein] + NADP+ | cytosol | 1.1.1.100 | SARG_RS10785 | -
3-hydroxyacyl-[acyl-carrier-protein] dehydratase (n-C14:0) | (R)-3-Hydroxytetradecanoyl-[acyl-carrier protein] → H2O + trans-Tetradec-2-enoyl-[acyl-carrier protein] | cytosol | 4.2.1.59 | - | -
enoyl-[acyl-carrier-protein] reductase (NADH) (n-C14:0) | H+ + NADH + trans-Tetradec-2-enoyl-[acyl-carrier protein] → Myristoyl-ACP (n-C14:0ACP) + NAD+ | cytosol | 1.3.1.9 | SARG_RS09640 | -
3-oxoacyl-[acyl-carrier-protein] synthase (n-C16:0) | H+ + Malonyl-[acyl-carrier protein] + Myristoyl-ACP (n-C14:0ACP) → 3-Oxohexadecanoyl-[acyl-carrier protein] + acyl carrier protein + CO2 | cytosol | 2.3.1.41 | SARG_RS09505 and SARG_RS09500 | -
3-oxoacyl-[acyl-carrier-protein] reductase (n-C16:0) | 3-Oxohexadecanoyl-[acyl-carrier protein] + H+ + NADPH ⇌ R-3-hydroxypalmitoyl-[acyl-carrier protein] + NADP+ | cytosol | 1.1.1.100 | SARG_RS10785 | -
3-hydroxyacyl-[acyl-carrier-protein] dehydratase (n-C16:0) | R-3-hydroxypalmitoyl-[acyl-carrier protein] → H2O + trans-Hexadec-2-enoyl-[acyl-carrier protein] | cytosol | 4.2.1.59 | - | -
enoyl-[acyl-carrier-protein] reductase (NADH) (n-C16:0) | H+ + NADH + trans-Hexadec-2-enoyl-[acyl-carrier protein] → NAD+ + Palmitoyl-ACP (n-C16:0ACP) | cytosol | 1.3.1.9 | SARG_RS09640 | -
3-oxoacyl-[acyl-carrier-protein] synthase (n-C18:0) | H+ + Malonyl-[acyl-carrier protein] + Palmitoyl-ACP (n-C16:0ACP) → 3-Oxooctadecanoyl-[acyl-carrier protein] + acyl carrier protein + CO2 | cytosol | 2.3.1.41 | SARG_RS09500 and SARG_RS09505 | -
3-oxoacyl-[acyl-carrier-protein] reductase (n-C18:0) | 3-Oxooctadecanoyl-[acyl-carrier protein] + H+ + NADPH ⇌ (R)-3-Hydroxyoctadecanoyl-[acyl-carrier protein] + NADP+ | cytosol | 1.1.1.100 | SARG_RS10785 | -
3-hydroxyacyl-[acyl-carrier-protein] dehydratase (n-C18:0) | (R)-3-Hydroxyoctadecanoyl-[acyl-carrier protein] → H2O + trans-octadec-2-enoyl-[acyl-carrier protein] | cytosol | 4.2.1.59 | - | -
enoyl-[acyl-carrier-protein] reductase (NADH) (n-C18:0) | H+ + NADH + trans-octadec-2-enoyl-[acyl-carrier protein] → NAD+ + Octadecanoyl-ACP (n-C18:0ACP) | cytosol | 1.3.1.9 | SARG_RS09640 | -